superpathway of chorismate metabolism in Limosilactobacillus reuteri
Subsystem of Lactobacillus reuteri strain CSF8 (Tjmoutinho/Lactobacillus), a genome-scale metabolic model of Limosilactobacillus reuteri. It holds 3 reactions and 1 gene.
The model file names no subsystems; reactions are grouped by the subsystem or pathway that their identifiers have in BiGG, VMH, KEGG or MetaCyc, so a group may be only a fragment of its pathway.

1. GTP 7,8-8,9-dihydrolase, EC 3.5.4.16
   H2O + GTP → Formate + H+ + 7,8-Dihydroneopterin 3'-triphosphate  (cytosol)
   Genes: 1598_._289_._peg_._1176

2. 1,4-dihydroxy-2-naphthoate octaprenyltransferase, EC 2.5.1.74
   1-4-Dihydroxy-2-naphthoate + Farnesylfarnesylgeraniol → CO2 + PPi + 2-Demethylmenaquinol 8  (cytosol)

3. S-adenosylmethione:2-demthylmenaquinole methyltransferase (menaquinone 8), EC 2.1.1.163
   S-Adenosyl-L-methionine + 2-Demethylmenaquinol 8 → S-Adenosyl-homocysteine + H+ + Menaquinol 8  (cytosol)